De Novo Triacylglycerol Biosynthesis TG(i-20:0/i-16:0/a-17:0) (SMP0040490, PW041394)

Organism: Homo sapiens
Category: Metabolic

Summary:
A triglyceride (TG, triacylglycerol, TAG, or triacylglyceride) is an ester derived from glycerol and three fatty acids. Triglycerides are the main constituents of body fat in humans and other animals, as well as vegetable fat. They are also present in the blood to enable the bidirectional transference of adipose fat and blood glucose from the liver, and are a major component of human skin oils. (Wikipedia) De novo biosynthesis of triglycerides is also known as the phosphatidic acid pathway, and it is mainly associated with the liver and adipose tissue. All membrane-localized enzymes are coloured dark green in the image. First, dihydroxyacetone phosphate (or glycerone phosphate) from glycolysis is used by the cytosolic enzyme glycerol-3-phosphate dehydrogenase [NAD(+)] to synthesize sn-glycerol 3-phosphate. Second, the mitochondrial outer membrane enzyme glycerol-3-phosphate acyltransferase esterifies an acyl-group to the sn-1 position of sn-glycerol 3-phosphate to form 1-acyl-sn-glycerol 3-phosphate (lysophosphatidic acid or LPA). The next three steps are localized to the endoplasmic reticulum membrane. The enzyme 1-acyl-sn-glycerol-3-phosphate acyltransferase converts LPA into phosphatidic acid (1,2-diacyl-sn-glycerol 3-phosphate) by esterifying an acyl-group to the sn-2 position of the glycerol backbone. Next, magnesium-dependent phosphatidate phosphatase catalyzes the conversion of phosphatidic acid into diacylglycerol. Last, the enzyme diacylglycerol O-acyltransferase synthesizes triacylglycerol from diacylglycerol and a fatty acyl-CoA.

Proteins:
Glycerol-3-phosphate acyltransferase 1, mitochondrial (GPAM, Q9HCL2); Glycerol-3-phosphate dehydrogenase [NAD(+)], cytoplasmic (GPD1, P21695); 1-acyl-sn-glycerol-3-phosphate acyltransferase alpha (AGPAT1, Q99943); Diacylglycerol O-acyltransferase 1 (DGAT1, O75907); Phosphatidate phosphatase LPIN1 (LPIN1, Q14693)

Metabolites:
Anteisoheptadecanoyl-CoA; Coenzyme A; DG(i-20:0/i-16:0/0:0); Dihydroxyacetone phosphate; Glycerol 3-phosphate; Hydrogen Ion; Isoeicosanoyl-CoA; Isohexadecanoyl-CoA; LPA(i-20:0/0:0); NAD; NADH; PA(i-20:0/i-16:0); Phosphate; TG(i-20:0/i-16:0/a-17:0); Water

Reactions:
1. NADH + Dihydroxyacetone phosphate + Hydrogen Ion => NAD + Glycerol 3-phosphate; catalysed by Glycerol-3-phosphate dehydrogenase [NAD(+)], cytoplasmic (GPD1)
2. Isoeicosanoyl-CoA + Glycerol 3-phosphate => Coenzyme A + LPA(i-20:0/0:0); catalysed by Glycerol-3-phosphate acyltransferase 1, mitochondrial (GPAM)
3. LPA(i-20:0/0:0) + Isohexadecanoyl-CoA => Coenzyme A + PA(i-20:0/i-16:0); catalysed by 1-acyl-sn-glycerol-3-phosphate acyltransferase alpha (AGPAT1)
4. Water + PA(i-20:0/i-16:0) => DG(i-20:0/i-16:0/0:0) + Phosphate; catalysed by Phosphatidate phosphatase LPIN1 (LPIN1)
5. DG(i-20:0/i-16:0/0:0) + Anteisoheptadecanoyl-CoA => Coenzyme A + TG(i-20:0/i-16:0/a-17:0); catalysed by Diacylglycerol O-acyltransferase 1 (DGAT1)

Linked pathways:
Glycolysis via Dihydroxyacetone phosphate

References:
PMID 18238778, PMID 21873652, PMID 16214399, PMID 8944226, PMID 24549054, PMID 7772607, PMID 14702039, PMID 17974005